Valine, leucine, and isoleucine metabolism in Atopobium vaginae DSM 15829
Subsystem of EMBL GEMs Atopobium vaginae DSM 15829, a genome-scale metabolic model of Atopobium vaginae DSM 15829. It holds 3 reactions and 1 gene.
The model file names no subsystems; reactions are grouped by the subsystem or pathway that their identifiers have in BiGG, VMH, KEGG or MetaCyc, so a group may be only a fragment of its pathway.

1. Isoleucine transaminase, EC 2.6.1.42
   2-Oxoglutarate + L-Isoleucine <=> (S)-3-Methyl-2-oxopentanoate + L-Glutamate  (cytosol)
   Genes: I6G91_RS01485

2. Leucine transaminase, EC 2.6.1.67
   2-Oxoglutarate + L-Leucine <=> 4-Methyl-2-oxopentanoate + L-Glutamate  (cytosol)
   Genes: I6G91_RS01485

3. Valine transaminase, EC 2.6.1.6
   2-Oxoglutarate + L-Valine <=> 3-Methyl-2-oxobutanoate + L-Glutamate  (cytosol)
   Genes: I6G91_RS01485